# Cardiolipin Biosynthesis CL(a-13:0/a-15:0/i-17:0/i-12:0) (SMP0044170, PW045074)

Organism: Homo sapiens
Category: Disease

## Description
Cardiolipin (CL) is an important component of the inner mitochondrial membrane where it constitutes about 20% of the total lipid composition. It is essential for the optimal function of numerous enzymes that are involved in mitochondrial energy metabolism. (Wikipedia) Cardiolipin biosynthesis occurs mainly in the mitochondria, but there also exists an alternative synthesis route for CDP-diacylglycerol that takes place in the endoplasmic reticulum. This second route may supplement this pathway. All membrane-localized enzymes are coloured dark green in the image. First, dihydroxyacetone phosphate (or glycerone phosphate) from glycolysis is used by the cytosolic enzyme glycerol-3-phosphate dehydrogenase [NAD(+)] to synthesize sn-glycerol 3-phosphate. Second, the mitochondrial outer membrane enzyme glycerol-3-phosphate acyltransferase esterifies an acyl-group to the sn-1 position of sn-glycerol 3-phosphate to form 1-acyl-sn-glycerol 3-phosphate (lysophosphatidic acid or LPA). Third, the enzyme 1-acyl-sn-glycerol-3-phosphate acyltransferase converts LPA into phosphatidic acid (PA or 1,2-diacyl-sn-glycerol 3-phosphate) by esterifying an acyl-group to the sn-2 position of the glycerol backbone. PA is then transferred to the inner mitochondrial membrane to continue cardiolipin synthesis. Fourth, magnesium-dependent phosphatidate cytidylyltransferase catalyzes the conversion of PA into CDP-diacylglycerol. Fifth, CDP-diacylglycerol--glycerol-3-phosphate 3-phosphatidyltransferase synthesizes phosphatidylglycerophosphate (PGP). Sixth, phosphatidylglycerophosphatase and protein-tyrosine phosphatase dephosphorylates PGP to form phosphatidylglycerol (PG). Last, cardiolipin synthase catalyzes the synthesis of cardiolipin by transferring a phosphatidyl group from a second CDP-diacylglycerol to PG. It requires a divalent metal cation cofactor. Newly synthesized cardiolipins undergo remodeling, a process carried out by the enzyme tafazzin. A mutated tafazzin gene disrupts this post-synthetic remodeling and causes Barth syndrome (BTHS), an X-linked human disease (PMID: 16973164). BTHS patients seem to lack acyl specificity and consequently, many potential cardiolipin species can exist (PMID: 16226238).

## Proteins
Phosphatidate cytidylyltransferase 2 (CDS2, O95674); Cardiolipin synthase (CRLS1, Q9UJA2); CDP-diacylglycerol--glycerol-3-phosphate 3-phosphatidyltransferase, mitochondrial (PGS1, Q32NB8); Glycerol-3-phosphate acyltransferase 1, mitochondrial (GPAM, Q9HCL2); Glycerol-3-phosphate dehydrogenase [NAD(+)], cytoplasmic (GPD1, P21695); Phosphatidylglycerophosphatase and protein-tyrosine phosphatase 1 (PTPMT1, Q8WUK0); 1-acyl-sn-glycerol-3-phosphate acyltransferase epsilon (AGPAT5, Q9NUQ2)

## Metabolites
Anteisopentadecanoyl-CoA; Anteisotridecanoyl-CoA; CDP-DG(a-13:0/a-15:0); CDP-DG(i-17:0/i-12:0); CL(a-13:0/a-15:0/i-17:0/i-12:0); Coenzyme A; Cytidine monophosphate; Cytidine triphosphate; Dihydroxyacetone phosphate; Glycerol 3-phosphate; Hydrogen Ion; LPA(a-13:0/0:0); NAD; NADH; PA(a-13:0/a-15:0); PG(a-13:0/a-15:0); PGP(a-13:0/a-15:0); Phosphate; Pyrophosphate; Water

## Reactions
1. NADH + Dihydroxyacetone phosphate + Hydrogen Ion => NAD + Glycerol 3-phosphate; catalysed by Glycerol-3-phosphate dehydrogenase [NAD(+)], cytoplasmic (GPD1)
2. Anteisotridecanoyl-CoA + Glycerol 3-phosphate => Coenzyme A + LPA(a-13:0/0:0); catalysed by Glycerol-3-phosphate acyltransferase 1, mitochondrial (GPAM)
3. Anteisopentadecanoyl-CoA + LPA(a-13:0/0:0) => Coenzyme A + PA(a-13:0/a-15:0); catalysed by 1-acyl-sn-glycerol-3-phosphate acyltransferase epsilon (AGPAT5)
4. Cytidine triphosphate + PA(a-13:0/a-15:0) => CDP-DG(a-13:0/a-15:0) + Pyrophosphate; catalysed by Phosphatidate cytidylyltransferase 2 (CDS2); EC 2.7.7.41
5. CDP-DG(a-13:0/a-15:0) + Glycerol 3-phosphate => Cytidine monophosphate + PGP(a-13:0/a-15:0); catalysed by CDP-diacylglycerol--glycerol-3-phosphate 3-phosphatidyltransferase, mitochondrial (PGS1); EC 2.7.8.5
6. Water + PGP(a-13:0/a-15:0) => PG(a-13:0/a-15:0) + Phosphate; catalysed by Phosphatidylglycerophosphatase and protein-tyrosine phosphatase 1 (PTPMT1)
7. PG(a-13:0/a-15:0) + CDP-DG(i-17:0/i-12:0) => Cytidine monophosphate + CL(a-13:0/a-15:0/i-17:0/i-12:0); catalysed by Cardiolipin synthase (CRLS1)

## Linked pathways
Glycolysis via Dihydroxyacetone phosphate

## References
PMID 16678169, PMID 21173190, PMID 22409430, PMID 18238778, PMID 16460752, PMID 24549054, PMID 7772607, PMID 14702039, PMID 17974005